One subsystem of Gut microbiome atlas model msp_0527, a genome-scale metabolic model of [Clostridium] sp. CAG:307 (metagenomic species pangenome msp_0527): 4 reactions.
The model file names no subsystems; reactions are grouped by the subsystem or pathway that their identifiers have in BiGG, VMH, KEGG or MetaCyc, so a group may be only a fragment of its pathway.

reaction | equation | compartment | EC | gene rule | PMID
4-hydroxybenzoate,NADPH:oxygen oxidoreductase (1-hydroxylating, | NADPH + O2 + 2 H+ + 4-Hydroxybenzoate -> H2O + NADP + CO2 + Quinol | cytosol | 1.14.13.64 | - | -
Glutaconyl-1-CoA carboxy-lyase | H+ + Glutaconyl-1-CoA -> CO2 + Crotonyl-CoA | cytosol | 4.1.1.70 | - | -
4-Carboxymuconolactone carboxy-lyase | H+ + 4-Carboxymuconolactone <-> CO2 + 3-oxoadipate-enol-lactone | cytosol | 4.1.1.44 | - | -
rxn03864 | NADH + H+ + 2-Oxocyclohexane-1-carbonyl-CoA -> NAD + 2-Hydroxycyclohexane-1-carboxyl-CoA | cytosol | 1.1.1.- | - | -

Subsystem: Benzoate degradation